SRR9222001.asm1 (Gibbons-Lab/2021_microbiome_course_data): Carbohydrate Metabolism
Organism: an organism or community that the file does not name
8 reactions and 4 genes.
The model file names no subsystems; reactions are grouped by the subsystem or pathway that their identifiers have in BiGG, VMH, KEGG or MetaCyc, so a group may be only a fragment of its pathway.

1. Acetate CoA ligase AMP-forming (ACOAM)
   Acetate + ATP -> Acetyl adenylate + Diphosphate  (cytosol)
   Genes: k141_306_186

2. Acetyl adenylate CoA ligase AMP-forming (AACLAM)
   Acetyl adenylate + CoA <-> Acetyl-CoA + AMP  (cytosol)
   Genes: k141_306_186

3. Alpha-D-Glucose 1-epimerase (GLCE)
   D-Glucose <-> Beta-D-Glucose  (cytosol)

4. ATP D-glucose 6-phosphotransferase (GLCBPP)
   ATP + Beta-D-Glucose -> ADP + Beta D glucose 6 phosphate + H+  (cytosol)
   Genes: k141_233_21

5. Gluconokinase (GNK_1)
   ATP + D-Gluconate -> 6-Phospho-D-gluconate + ADP + H+  (cytosol)

6. Aldose 1-epimerase (GalMr), EC 5.1.3.3
   Alpha D-glucose <-> D-Glucose  (cytosol)
   Genes: k141_231_45

7. Hexokinase (D-glucose:ATP) (HEX1_1)
   ATP + D-Glucose -> ADP + D-Glucose 6-phosphate + H+  (cytosol)
   Genes: k141_233_21

8. Ribokinase reversible (RBK2)
   ATP + D-Ribose -> ADP + Alpha-D-Ribose 5-phosphate + H+  (cytosol)
   Genes: k141_231_37

Genes: k141_306_186, k141_233_21, k141_231_45, k141_231_37